Pyrimidine catabolism in Bacillus cereus VD014
Subsystem of AGORA2 Bacillus cereus VD014, a genome-scale metabolic model of Bacillus cereus VD014, version 2.01. It holds 21 reactions and 33 genes.

reaction | equation | compartment | EC | gene rule | PMID
ATP:2-deoxy-5-hydroxymethylcytidine-5-diphosphate phosphotransferase | 2-Deoxy-5-hydroxymethylcytidine-5-diphosphate + ATP <=> 2-Deoxy-5-hydroxymethylcytidine-5-triphosphate + ADP | cytosol | - | WP_000415884.1 | -
Cytosine Deaminase | cytosine + H2O + H+ => Ammonium + uracil | cytosol | 3.5.4.1 | IIA_RS21455 | -
Pyrimidine-Nucleoside Phosphorylase (Uracil) | phosphate + Uridine <=> alpha-D-Ribose 1-phosphate + uracil | cytosol | 2.4.2.2, 2.4.2.3 | IIA_RS19345 or WP_002093946.1 or WP_001243086.1 or IIA_RS08500 | -
pyrimidine nucleoside phosphorylase cytosine | cytosine + alpha-D-Ribose 1-phosphate <=> Cytidine + phosphate | cytosol | 2.4.2.2 | IIA_RS19345 or WP_002093946.1 or WP_001243086.1 or IIA_RS08500 | -
Cytidine Deaminase | Cytidine + H2O + H+ => Ammonium + Uridine | cytosol | 3.5.4.5 | (IIA_RS20435 or WP_000358533.1 or WP_001086285.1 or IIA_RS08505) or IIA_RS19840 | -
dCTP aminohydrolase (dUMP-forming) | dCTP + 2 H2O => dUMP + Ammonium + Diphosphate | cytosol | - | WP_000358533.1 or IIA_RS20435 or IIA_RS08505 or WP_001086285.1 | -
5-Nucleotidase (dUMP) | dUMP + H2O => Deoxyuridine + phosphate | cytosol | 3.1.3.5, 3.1.3.89 | IIA_RS19420 or IIA_RS14745 | -
NAD dependent dihydoorotic acid dehydrogenase | (S)-dihydroorotate + NAD+ => H+ + NADH + Orotate | cytosol | - | 1053223.3.3654_11.peg or 1053223.3.3655_10.peg | -
Dihydropyrimidinase (5, 6-Dihydrouracil) | 5,6-dihydrouracil + H2O => N-carbamoyl-beta-alaninate + H+ | cytosol | 3.5.2.2 | IIA_RS04610 or IIA_RS10285 or IIA_RS15075 or IIA_RS29060 | -
DUTP Diphosphatase | dUTP + H2O => dUMP + H+ + Diphosphate | cytosol | 3.6.1.-, 3.6.1.23, 3.6.1.9 | WP_000796266.1 or WP_001015846.1 or IIA_RS12765 or IIA_RS02875 or WP_001107048.1 or WP_001110134.1 or WP_001107034.1 or WP_000010574.1 or IIA_RS01060 or IIA_RS06280 | -
5-Methylcytosine aminohydrolase | 5-Methylcytosine + H2O + H+ => Ammonium + Thymine | cytosol | 3.5.4.1 | IIA_RS21455 | -
5, 6-Dihydrothymine:NAD+ Oxidoreductase | H+ + NADH + Thymine => 5,6-dihydrothymine + NAD+ | cytosol | 1.3.1.1 | WP_001228129.1 or IIA_RS13900 | -
Dihydropyrimidinase (Dihydrothymine) | 5,6-dihydrothymine + H2O => 3-Ureidoisobutyrate + H+ | cytosol | 3.5.2.2 | IIA_RS04610 or IIA_RS10285 or IIA_RS15075 or IIA_RS29060 | -
5-Nucleotidase (UMP) | H2O + UMP => phosphate + Uridine | cytosol | 3.1.3.5 | IIA_RS19420 or IIA_RS14745 | -
5-Nucleotidase (CMP) | CMP + H2O => Cytidine + phosphate | cytosol | 3.1.3.5, 3.1.3.91 | IIA_RS14745 or IIA_RS19420 | -
5-Nucleotidase (dTMP) | dTMP + H2O => phosphate + Thymidine | cytosol | 3.1.3.35, 3.1.3.5, 3.1.3.89 | IIA_RS14745 or IIA_RS19420 | -
5, 6-Dihydrouracil:NAD+ Oxidoreductase | 5,6-dihydrouracil + NAD+ => H+ + NADH + uracil | cytosol | 1.3.1.1 | IIA_RS13900 or WP_001228129.1 | -
dCMP deaminase irreversible | dCMP + H2O + H+ => dUMP + Ammonium | cytosol | - | IIA_RS20570 | -
Deoxycytidine Deaminase | Deoxycytidine + H2O + H+ => Deoxyuridine + Ammonium | cytosol | 3.5.4.5 | (IIA_RS08505 or WP_001086285.1 or WP_000358533.1 or IIA_RS20435) or IIA_RS19840 | -
5-Nucleotidase (dCMP) | dCMP + H2O => Deoxycytidine + phosphate | cytosol | 3.1.3.5, 3.1.3.89 | IIA_RS14745 or IIA_RS19420 | -
ATP:Deoxycitidine 5-Phosphotransferase | ATP + Deoxycytidine => ADP + dCMP + H+ | cytosol | 2.7.1.74 | WP_001053585.1 | -